iEcun (maureencarey/paradigm): Cofactor and Prosthetic Group Biosynthesis
Organism: an organism or community that the file does not name
37 reactions and 8 genes.
The model file names no subsystems; reactions are grouped by the subsystem or pathway that their identifiers have in BiGG, VMH, KEGG or MetaCyc, so a group may be only a fragment of its pathway.

reaction | equation | compartment | EC | gene rule | PMID
Erythrose 4-phosphate dehydrogenase | D-Erythrose 4-phosphate + H2O + NAD+ -> 4-Phospho-D-erythronate + 2 H+ + NADH | cytoplasm | 1.2.1.72 | - | -
Glutamyl-tRNA synthetase | ATP + L-Glutamate + TRNA (Glu) -> AMP + L-Glutamyl-tRNA(Glu) + Diphosphate | cytoplasm | 6.1.1.24, 6.1.1.17 | - | -
Glutathione oxidoreductase | Oxidized glutathione + H+ + NADPH -> 2 Reduced glutathione + NADP+ | cytoplasm | 1.8.1.7 | - | -
Formaldehyde glutathione ligase (spontaneous) | Formaldehyde + Reduced glutathione -> Hydroxymethylglutathione | cytoplasm | 4.4.1.22 | AEWD_080790 | -
Molybdopterin synthase sulfurylase | ATP + H+ + MoaD Protein with carboxylate -> MoaD Protein with bound AMP + Diphosphate | cytoplasm | - | - | -
MoaD sulfuration (nadh, assumed) | IscS with bound sulfur + MoaD Protein with bound AMP + NADH -> AMP + IscS sulfur acceptor protein + MoaD Protein with thiocarboxylate + NAD+ | cytoplasm | - | - | -
ISC Cysteine desulfuration | L-Cysteine + IscS sulfur acceptor protein -> L-Alanine + IscS with bound sulfur | cytoplasm | - | - | -
8-amino-7-oxononanoate synthase | L-Alanine + Pimeloyl-[acyl-carrier protein] -> 8-Amino-7-oxononanoate + Acyl carrier protein + CO2 | cytoplasm | 2.3.1.47 | - | -
8-amino-7-oxononanoate synthase | L-Alanine + H+ + Pimeloyl-CoA -> 8-Amino-7-oxononanoate + CO2 + CoA | cytoplasm | 2.3.1.47 | - | -
Alanine transaminase | L-Alanine + Pyridoxal 5'-phosphate -> Pyridoxamine 5'-phosphate + Pyruvate | cytoplasm | - | - | -
1-deoxy-D-xylulose 5-phosphate synthase | Glyceraldehyde 3-phosphate + H+ + Pyruvate -> CO2 + 1-deoxy-D-xylulose 5-phosphate | cytoplasm | 2.2.1.7 | - | -
Thiazole phosphate synthesis | ATP + L-Cysteine + 1-deoxy-D-xylulose 5-phosphate + L-Tyrosine -> 4-Hydroxy-benzyl alcohol + 4-Methyl-5-(2-phosphoethyl)-thiazole + L-Alanine + AMP + CO2 + H2O + H+ + Diphosphate | cytoplasm | - | - | -
Thiazole phosphate synthesis | ATP + Dehydroglycine + 1-deoxy-D-xylulose 5-phosphate + H+ + IscS with bound sulfur + NADPH -> 4-Methyl-5-(2-phosphoethyl)-thiazole + AMP + CO2 + 2 H2O + IscS sulfur acceptor protein + NADP+ + Diphosphate | cytoplasm | - | - | -
ISC [2Fe-2S] Synthesis | FADH2 + 2 Fe2+ + 2 IscS with bound sulfur + IscU scaffold protein -> FAD + 6 H+ + 2 IscS sulfur acceptor protein + IscU with bound [2Fe-2S] cluster | cytoplasm | - | - | -
ISC [2Fe-2S] Synthesis II | FADH2 + 2 Fe2+ + 2 IscS with bound sulfur + IscU with bound [2Fe-2S] cluster -> FAD + 6 H+ + 2 IscS sulfur acceptor protein + IscU with two bound [2Fe-2S] clusters | cytoplasm | - | - | -
ISC [4Fe-4S] Reduction | FADH2 + 2 H+ + IscU with two bound [2Fe-2S] clusters -> FAD + IscU with bound [4Fe-4S] cluster | cytoplasm | - | - | -
ISC [4Fe-4S] Transfer | 4 H+ + IscU with bound [4Fe-4S] cluster -> [4Fe-4S] iron-sulfur cluster + IscU scaffold protein | cytoplasm | - | - | -
ISC [2Fe-2S] regeneration | [2Fe-1S] desulfurated iron-sulfur cluster + IscS with bound sulfur + IscU scaffold protein -> 4 H+ + IscS sulfur acceptor protein + IscU with bound [2Fe-2S] cluster | cytoplasm | - | - | -
ISC [2Fe-2S] Transfer | 4 H+ + IscU with bound [2Fe-2S] cluster -> [2Fe-2S] iron-sulfur cluster + IscU scaffold protein | cytoplasm | - | - | -
NAD kinase | ATP + NAD+ -> ADP + H+ + NADP+ | cytoplasm | 2.7.1.23 | - | -
Pantothenate synthase | Beta-Alanine + ATP + (R)-Pantoate -> AMP + H+ + (R)-Pantothenate + Diphosphate | cytoplasm | 6.3.2.1 | - | -
Flavin reductase | H+ + NADPH + Riboflavin C17H20N4O6 -> NADP+ + Reduced riboflavin | cytoplasm | 1.5.1.30, 1.5.1.41 | - | -
FMN reductase | FMN + H+ + NADPH -> Reduced FMN + NADP+ | cytoplasm | 1.5.1.38, 1.5.1.39, 1.5.1.- | - | -
Isopentenyl-diphosphate D-isomerase | Isopentenyl diphosphate -> Dimethylallyl diphosphate | cytoplasm | 5.3.3.2 | - | -
Dimethylallyltranstransferase | Dimethylallyl diphosphate + Isopentenyl diphosphate -> Geranyl diphosphate + Diphosphate | cytoplasm | 2.5.1.1 | - | -
Geranyltranstransferase | Geranyl diphosphate + Isopentenyl diphosphate -> Farnesyl diphosphate + Diphosphate | cytoplasm | 2.5.1.10 | - | -
Undecaprenyl diphosphate synthase | Farnesyl diphosphate + 8 Isopentenyl diphosphate -> 8 Diphosphate + Undecaprenyl diphosphate | cytoplasm | 2.5.1.31 | - | -
D-alanine transaminase | D-Alanine + Pyridoxal 5'-phosphate -> Pyridoxamine 5'-phosphate + Pyruvate | cytoplasm | - | - | -
FAD reductase | FAD + H+ + NADPH -> FADH2 + NADP+ | cytoplasm | 1.5.1.30, 1.5.1.45 | - | -
Gamma-glutamylcysteine synthetase | ATP + L-Cysteine + L-Glutamate -> ADP + Gamma-L-Glutamyl-L-cysteine + H+ + Phosphate | cytoplasm | 6.3.2.2 | - | -
S-adenosylmethione:2-demthylmenaquinole methyltransferase (menaquinone 8) | 2-Demethylmenaquinol 8 + S-Adenosyl-L-methionine -> S-Adenosyl-L-homocysteine + H+ + Menaquinol 8 | cytoplasm | 2.1.1.163 | - | -
Dihydroneopterin triphosphate pyrophosphatase | 2-Amino-4-hydroxy-6-(erythro-1,2,3-trihydroxypropyl)dihydropteridine triphosphate + H2O -> Dihydroneopterin monophosphate + H+ + Diphosphate | cytoplasm | 3.6.1.67 | - | -
Dihydroneopterin monophosphate dephosphorylase | Dihydroneopterin monophosphate + H2O -> Dihydroneopterin + Phosphate | cytoplasm | 3.6.1.- | - | -
NAD diphosphatase | H2O + NAD+ -> AMP + 2 H+ + NMN | cytoplasm | 3.6.1.22, 3.6.1.9 | - | -
Thiamin pyrophosphatase | H2O + Thiamine diphosphate -> H+ + Phosphate + Thiamin monophosphate | cytoplasm | 3.6.1.-, 3.6.1.15 | AEWD_011040 or AEWD_040950 or AEWD_070070 or AEWD_071170 or AEWD_100050 | -
Molybdopterin adenylyltransferase | ATP + H+ + Molybdopterin -> Adenylated molybdopterin + Diphosphate | cytoplasm | 2.7.7.75 | AEWD_070210 | -
Dephospho-CoA kinase | ATP + Dephospho-CoA -> ADP + CoA + H+ | cytoplasm | 2.7.1.24 | AEWD_110240 | -

Genes: AEWD_011040, AEWD_040950, AEWD_070070, AEWD_071170, AEWD_100050, AEWD_070210, AEWD_080790, AEWD_110240